C_acetobutylicum (DriesClose/Validation-PaRMMoSaHN): L-threonine biosynthesis
Organism: an organism or community that the file does not name
3 reactions and 2 genes.

- ATP + L-Homoserine => H+ + ADP + O-Phospho-L-homoserine in the cytosol. ATP:L-homoserine O-phosphotransferase (EC 2.7.1.39), encoded by BCPNCO_06490. KEGG R01771; MetaNetX MNXR100737.
- H2O + O-Phospho-L-homoserine <=> Phosphate + L-Threonine in the cytosol. O-phospho-L-homoserine phosphate-lyase (adding water;L-threonine-forming) (EC 4.2.3.1), encoded by BCPNCO_05285. KEGG R01466; MetaNetX MNXR104846.
- H2O + 4-(Phosphonooxy)-threonine <=> Phosphate + 4-Hydroxy-L-threonine in the cytosol. O-Phospho-4-hydroxy-L-threonine phospho-lyase (adding water) (EC 4.2.3.1), encoded by BCPNCO_05285. KEGG R05086; MetaNetX MNXR95024.

Genes: BCPNCO_05285, BCPNCO_06490